Generated from BioCyc Pathway/Genome Database (SystemsBioinformatics/pub-data): queuosine biosynthesis
Organism: Pseudomonas putida KT2440
4 reactions and 4 genes.

1. queuine:NADP+ oxidoreductase, EC 1.7.1.13
   preQ0 + 2 NADPH + 3 H+ → preQ1 + 2 NADP+  (CCO-CYTOSOL)
   Genes: PP_2160
   Note: BIOCYC: RXN0-4022

2. Q-insertase, EC 2.4.2.29
   preQ1 + a guanine34 in tRNA → a 7-aminomethyl-7-deazaguanosine34 in tRNA + guanine  (CCO-CYTOSOL)
   Genes: PP_0833
   Note: BIOCYC: RXN0-1321

3. S-adenosylmethionine:tRNA ribosyltransferase-isomerase, EC 2.4.99.17
   a 7-aminomethyl-7-deazaguanosine34 in tRNA + S-adenosyl-L-methionine → an epoxyqueuosine34 in tRNA + L-methionine + adenine + H+  (CCO-CYTOSOL)
   Genes: PP_0832
   Note: BIOCYC: RXN0-1342

4. RXN-12104, EC 1.17.99.6
   an epoxyqueuosine34 in tRNA + a reduced electron acceptor → a queuosine34 in tRNA + an oxidized electron acceptor + H2O  (CCO-CYTOSOL)
   Genes: PP_4900
   Note: BIOCYC: RXN-12104

Genes: PP_0833, PP_4900, PP_0832, PP_2160